# Carbon metabolism - Anolis carolinensis (green anole)
KEGG pathway acs01200
Organism: Anolis carolinensis (green anole) (Eukaryotes > Animals > Reptiles > Squamata)
The steps and any description are KEGG's general ones. This genome's genes are matched to them by orthology.
Class: Pathway map

[Glycolysis (Embden-Meyerhof pathway), glucose => pyruvate (module M00001, complete in this genome)]
1) alpha-D-Glucose => alpha-D-Glucose 6-phosphate. ATP + alpha-D-Glucose <=> ADP + alpha-D-Glucose 6-phosphate (R01786, EC 2.7.1.1, 2.7.1.2). Catalysed by hexokinase: hk3 (100560089), 100564618, hkdc1 (100566564), hk1 (100566756); glucokinase: gck (100554306). Alternatively: alpha-D-Glucose + ADP <=> alpha-D-Glucose 6-phosphate + AMP (R09085, EC 2.7.1.147). Catalysed by ADP-dependent glucokinase: adpgk (100567625).
2) alpha-D-Glucose 6-phosphate <=> D-Fructose 6-phosphate (R13199, EC 5.3.1.9). Catalysed by glucose-6-phosphate isomerase: gpi (100568208).
3) D-Fructose 6-phosphate => D-Fructose 1,6-bisphosphate. ATP + D-Fructose 6-phosphate <=> ADP + D-Fructose 1,6-bisphosphate (R00756, EC 2.7.1.11). Catalysed by 6-phosphofructokinase 1: pfkm (100552812), pfkp (100561110), pfkl (100563919).
4) D-Fructose 1,6-bisphosphate <=> Glycerone phosphate + D-Glyceraldehyde 3-phosphate (R01068, EC 4.1.2.13). Catalysed by fructose-bisphosphate aldolase, class I: aldoa (100557186), aldob (100557803), aldoc (100567097).
5) Glycerone phosphate <=> D-Glyceraldehyde 3-phosphate. D-Glyceraldehyde 3-phosphate <=> Glycerone phosphate (R01015, EC 5.3.1.1). Catalysed by triosephosphate isomerase (TIM): tpi1 (100565792).
6) D-Glyceraldehyde 3-phosphate <=> 3-Phospho-D-glyceroyl phosphate. D-Glyceraldehyde 3-phosphate + Orthophosphate + NAD+ <=> 3-Phospho-D-glyceroyl phosphate + NADH + H+ (R01061, EC 1.2.1.12). Catalysed by glyceraldehyde 3-phosphate dehydrogenase (phosphorylating): gapdh (100564080).
7) 3-Phospho-D-glyceroyl phosphate <=> 3-Phospho-D-glycerate. ATP + 3-Phospho-D-glycerate <=> ADP + 3-Phospho-D-glyceroyl phosphate (R01512, EC 2.7.2.3). Catalysed by phosphoglycerate kinase: pgk1 (100553337).
8) 3-Phospho-D-glycerate <=> 2-Phospho-D-glycerate. 2-Phospho-D-glycerate <=> 3-Phospho-D-glycerate (R01518, EC 5.4.2.11). Catalysed by 2,3-bisphosphoglycerate-dependent phosphoglycerate mutase: pgam1 (100559697), pgam2 (100567602).
9) 2-Phospho-D-glycerate <=> Phosphoenolpyruvate. 2-Phospho-D-glycerate <=> Phosphoenolpyruvate + H2O (R00658, EC 4.2.1.11). Catalysed by enolase 1/2/3: 100558960, eno1 (100564491), eno2 (100566193), eno3 (100567956); enolase 4: eno4 (100558290).
10) Phosphoenolpyruvate => Pyruvate. ATP + Pyruvate <=> ADP + Phosphoenolpyruvate (R00200, EC 2.7.1.40). Catalysed by pyruvate kinase: pkm (100567220).

[Pentose phosphate pathway, non-oxidative phase, fructose-6P => ribose-5P (module M00007, complete in this genome)]
1) D-Fructose 6-phosphate + D-Glyceraldehyde 3-phosphate <=> D-Erythrose 4-phosphate + D-Xylulose 5-phosphate (R01067, EC 2.2.1.1). Catalysed by transketolase: tktl1 (100553828), tkt (100563716).
2) D-Erythrose 4-phosphate + D-Fructose 6-phosphate <=> Sedoheptulose 7-phosphate + D-Glyceraldehyde 3-phosphate. Sedoheptulose 7-phosphate + D-Glyceraldehyde 3-phosphate <=> D-Erythrose 4-phosphate + D-Fructose 6-phosphate (R08575, EC 2.2.1.2). Catalysed by transaldolase: taldo1 (100552634).
3) Sedoheptulose 7-phosphate + D-Glyceraldehyde 3-phosphate <=> D-Ribose 5-phosphate + D-Xylulose 5-phosphate (R01641, EC 2.2.1.1). Catalysed by transketolase: tktl1, tkt.
4) D-Xylulose 5-phosphate <=> D-Ribulose 5-phosphate. D-Ribulose 5-phosphate <=> D-Xylulose 5-phosphate (R01529, EC 5.1.3.1). Catalysed by ribulose-phosphate 3-epimerase: rpe (100558056).
5) D-Ribulose 5-phosphate <=> D-Ribose 5-phosphate. D-Ribose 5-phosphate <=> D-Ribulose 5-phosphate (R01056, EC 5.3.1.6). Catalysed by ribose 5-phosphate isomerase A: rpia (100562434).

[Citrate cycle, first carbon oxidation, oxaloacetate => 2-oxoglutarate (module M00010, complete in this genome)]
1) Oxaloacetate + Acetyl-CoA <=> Citrate. Citrate + CoA <=> Acetyl-CoA + H2O + Oxaloacetate (R00351, EC 2.3.3.1). Catalysed by citrate synthase: cs (100556301).
2) Citrate => Isocitrate. Citrate <=> cis-Aconitate + H2O (R01325, EC 4.2.1.3). Catalysed by aconitate hydratase: aco1 (100555878), aco2 (100568244). Then: Isocitrate <=> cis-Aconitate + H2O (R01900, EC 4.2.1.3). Catalysed by aconitate hydratase: aco1, aco2. Alternatively: Citrate <=> Isocitrate (R01324, EC 4.2.1.3). Catalysed by aconitate hydratase: aco1, aco2.
3) Isocitrate => 2-Oxoglutarate. Isocitrate + NADP+ <=> Oxalosuccinate + NADPH + H+ (R01899, EC 1.1.1.42). Catalysed by isocitrate dehydrogenase: idh2 (100564823), idh1 (100566676). Then: Oxalosuccinate <=> 2-Oxoglutarate + CO2 (R00268, EC 1.1.1.42). Catalysed by isocitrate dehydrogenase: idh2, idh1. Alternatively: Isocitrate + NADP+ <=> 2-Oxoglutarate + CO2 + NADPH + H+ (R00267, EC 1.1.1.42). Catalysed by isocitrate dehydrogenase: idh2, idh1. Alternatively: Isocitrate + NAD+ <=> 2-Oxoglutarate + CO2 + NADH + H+ (R00709, EC 1.1.1.41). Catalysed by isocitrate dehydrogenase (NAD+): idh3b (100558969), idh3a (100566326), idh3g (100567899).

[Glycine cleavage system (module M00621, complete in this genome)]
1) Glycine + Lipoylprotein <=> [Protein]-S8-aminomethyldihydrolipoyllysine + CO2 (R03425, EC 1.4.4.2). Catalysed by glycine cleavage system P protein (glycine dehydrogenase): gldc (100551520).
2) [Protein]-S8-aminomethyldihydrolipoyllysine + Tetrahydrofolate <=> Dihydrolipoylprotein + 5,10-Methylenetetrahydrofolate + Ammonia (R04125, EC 2.1.2.10). Catalysed by glycine cleavage system T protein (aminomethyltransferase): amt (100559645).
3) Dihydrolipoylprotein => Lipoylprotein. Dihydrolipoylprotein + NAD+ <=> Lipoylprotein + NADH + H+ (R03815, EC 1.8.1.4). Catalysed by dihydrolipoyl dehydrogenase: dld (100561889).
4) From the substrate of step 2: Glycine + Tetrahydrofolate => Ammonia + 5,10-Methylenetetrahydrofolate. Glycine + Tetrahydrofolate + NAD+ <=> 5,10-Methylenetetrahydrofolate + Ammonia + CO2 + NADH + H+ (R01221, EC 1.4.1.27). Catalysed by glycine cleavage system P protein (glycine dehydrogenase): gldc; dihydrolipoyl dehydrogenase: dld; glycine cleavage system T protein (aminomethyltransferase): amt; glycine cleavage system H protein: 100565290, gcsh (100566038).

[Propanoyl-CoA metabolism, propanoyl-CoA => succinyl-CoA (module M00741, complete in this genome)]
1) Propanoyl-CoA => (S)-Methylmalonyl-CoA. ATP + Propanoyl-CoA + HCO3- <=> ADP + Orthophosphate + (S)-Methylmalonyl-CoA (R01859, EC 6.4.1.3). Catalysed by propionyl-CoA carboxylase alpha subunit: pcca (100566931); propionyl-CoA carboxylase beta subunit: pccb (100558858).
2) (S)-Methylmalonyl-CoA => (R)-Methylmalonyl-CoA. (R)-Methylmalonyl-CoA <=> (S)-Methylmalonyl-CoA (R02765, EC 5.1.99.1). Catalysed by methylmalonyl-CoA/ethylmalonyl-CoA epimerase: mcee (100559748).
3) (R)-Methylmalonyl-CoA <=> Succinyl-CoA (R00833, EC 5.4.99.2). Catalysed by methylmalonyl-CoA mutase: mmut (100556169).

[Reductive pentose phosphate cycle (Calvin cycle) (module M00165, partly present)]
1) CO2 + D-Ribulose 1,5-bisphosphate => 3-Phospho-D-glycerate. Reaction R00024. No gene is listed for this step.
2) 3-Phospho-D-glycerate <=> 3-Phospho-D-glyceroyl phosphate. Reaction R01512 (pgk1), as in step 7 of module M00001.
3) 3-Phospho-D-glyceroyl phosphate <=> D-Glyceraldehyde 3-phosphate. Reaction R01061 (gapdh), as in step 6 of module M00001.
4) D-Glyceraldehyde 3-phosphate <=> Glycerone phosphate. Reaction R01015 (tpi1), as in step 5 of module M00001.
5) D-Glyceraldehyde 3-phosphate + Glycerone phosphate <=> D-Fructose 1,6-bisphosphate. Reaction R01068 (aldoa, aldob, aldoc), as in step 4 of module M00001.
6) D-Fructose 1,6-bisphosphate => D-Fructose 6-phosphate. D-Fructose 1,6-bisphosphate + H2O <=> D-Fructose 6-phosphate + Orthophosphate (R00762, EC 3.1.3.11). Catalysed by fructose-1,6-bisphosphatase I: fbp1 (100561550), fbp2 (100561746).
7) D-Fructose 6-phosphate + D-Glyceraldehyde 3-phosphate <=> D-Erythrose 4-phosphate + D-Xylulose 5-phosphate. Reaction R01067 (tktl1, tkt), as in step 1 of module M00007.
8) D-Erythrose 4-phosphate + Glycerone phosphate => Sedoheptulose 1,7-bisphosphate. Sedoheptulose 1,7-bisphosphate <=> Glycerone phosphate + D-Erythrose 4-phosphate (R01829, EC 4.1.2.13). Catalysed by fructose-bisphosphate aldolase, class I: aldoa, aldob, aldoc.
9) From the product of step 7: D-Erythrose 4-phosphate + D-Fructose 6-phosphate <=> Sedoheptulose 7-phosphate + D-Glyceraldehyde 3-phosphate. Reaction R08575 (taldo1), as in step 2 of module M00007.
10) From the product of step 8: Sedoheptulose 1,7-bisphosphate => Sedoheptulose 7-phosphate. Reaction R01845. No gene is listed for this step.
11) Sedoheptulose 7-phosphate + D-Glyceraldehyde 3-phosphate <=> D-Ribose 5-phosphate + D-Xylulose 5-phosphate. Reaction R01641 (tktl1, tkt), as in step 3 of module M00007.
12) D-Ribose 5-phosphate <=> D-Ribulose 5-phosphate. Reaction R01056 (rpia), as in step 5 of module M00007.
13) From the product of step 11: D-Xylulose 5-phosphate <=> D-Ribulose 5-phosphate. Reaction R01529 (rpe), as in step 4 of module M00007.
14) D-Ribulose 5-phosphate => D-Ribulose 1,5-bisphosphate. Reaction R01523. No gene is listed for this step.

[Pentose phosphate pathway (Pentose phosphate cycle) (module M00004, partly present)]
1) beta-D-Glucose 6-phosphate => D-Glucono-1,5-lactone 6-phosphate. beta-D-Glucose 6-phosphate + NADP+ <=> D-Glucono-1,5-lactone 6-phosphate + NADPH + H+ (R02736, EC 1.1.1.363, 1.1.1.49). Catalysed by glucose-6-phosphate 1-dehydrogenase: g6pd (100555323); hexose-6-phosphate dehydrogenase: h6pd (100551772). Alternatively: beta-D-Glucose 6-phosphate + NAD+ <=> D-Glucono-1,5-lactone 6-phosphate + NADH + H+ (R10907, EC 1.1.1.363). Catalysed by glucose-6-phosphate 1-dehydrogenase: g6pd.
2) D-Glucono-1,5-lactone 6-phosphate => 6-Phospho-D-gluconate. D-Glucono-1,5-lactone 6-phosphate + H2O <=> 6-Phospho-D-gluconate (R02035, EC 3.1.1.31). Catalysed by 6-phosphogluconolactonase: 100552370, pgls (100556718); hexose-6-phosphate dehydrogenase: h6pd.
3) 6-Phospho-D-gluconate => D-Ribulose 5-phosphate. Reaction R01528 or R10221. No gene is listed for this step.
4) D-Ribulose 5-phosphate <=> D-Xylulose 5-phosphate. Reaction R01529 (rpe), as in step 4 of module M00007.
5) From the product of step 3: D-Ribulose 5-phosphate <=> D-Ribose 5-phosphate. Reaction R01056 (rpia), as in step 5 of module M00007.
6) D-Ribose 5-phosphate + D-Xylulose 5-phosphate <=> Sedoheptulose 7-phosphate + D-Glyceraldehyde 3-phosphate. Reaction R01641 (tktl1, tkt), as in step 3 of module M00007.
7) Sedoheptulose 7-phosphate + D-Glyceraldehyde 3-phosphate <=> D-Erythrose 4-phosphate + D-Fructose 6-phosphate. Reaction R08575 (taldo1), as in step 2 of module M00007.
8) D-Erythrose 4-phosphate + D-Xylulose 5-phosphate <=> D-Fructose 6-phosphate + D-Glyceraldehyde 3-phosphate. Reaction R01067 (tktl1, tkt), as in step 1 of module M00007.
9) D-Fructose 6-phosphate <=> alpha-D-Glucose 6-phosphate. Reaction R13199 (gpi), as in step 2 of module M00001.
10) alpha-D-Glucose 6-phosphate <=> beta-D-Glucose 6-phosphate (R02739, EC 5.3.1.9). Catalysed by glucose-6-phosphate isomerase: gpi.

[Citrate cycle (TCA cycle, Krebs cycle) (module M00009, partly present)]
1) Acetyl-CoA + Oxaloacetate <=> Citrate. Reaction R00351 (cs), as in step 1 of module M00010.
2) Citrate => Isocitrate. Reaction R01325 (aco1, aco2), as in step 2 of module M00010. Then: Reaction R01900 (aco1, aco2), as in step 2 of module M00010. Alternatively: Reaction R01324 (aco1, aco2), as in step 2 of module M00010.
3) Isocitrate => 2-Oxoglutarate. Reaction R01899 (idh2, idh1), as in step 3 of module M00010. Then: Reaction R00268 (idh2, idh1), as in step 3 of module M00010. Alternatively: Reaction R00267 (idh2, idh1), as in step 3 of module M00010. Alternatively: Reaction R00709 (idh3b, idh3a, idh3g), as in step 3 of module M00010.
4) 2-Oxoglutarate + Enzyme N6-(lipoyl)lysine => [Dihydrolipoyllysine-residue succinyltransferase] S-succinyldihydrolipoyllysine. 2-Oxoglutarate + Thiamin diphosphate <=> 3-Carboxy-1-hydroxypropyl-ThPP + CO2 (R00621, EC 1.2.4.2). Catalysed by 2-oxoglutarate dehydrogenase E1 component: ogdh (100554697), ogdhl (100559079). Then: 3-Carboxy-1-hydroxypropyl-ThPP + Enzyme N6-(lipoyl)lysine <=> [Dihydrolipoyllysine-residue succinyltransferase] S-succinyldihydrolipoyllysine + Thiamin diphosphate (R03316, EC 1.2.4.2). Catalysed by 2-oxoglutarate dehydrogenase E1 component: ogdh, ogdhl. Alternatively: 2-Oxoglutarate + Enzyme N6-(lipoyl)lysine <=> [Dihydrolipoyllysine-residue succinyltransferase] S-succinyldihydrolipoyllysine + CO2 (R01700, EC 1.2.4.2). Catalysed by 2-oxoglutarate dehydrogenase E1 component: ogdh, ogdhl.
5) [Dihydrolipoyllysine-residue succinyltransferase] S-succinyldihydrolipoyllysine => Succinyl-CoA + Enzyme N6-(dihydrolipoyl)lysine. Succinyl-CoA + Enzyme N6-(dihydrolipoyl)lysine <=> CoA + [Dihydrolipoyllysine-residue succinyltransferase] S-succinyldihydrolipoyllysine (R02570, EC 2.3.1.61). Catalysed by 2-oxoglutarate dehydrogenase E2 component (dihydrolipoamide succinyltransferase): dlst (100553287).
6) Enzyme N6-(dihydrolipoyl)lysine => Enzyme N6-(lipoyl)lysine. Enzyme N6-(dihydrolipoyl)lysine + NAD+ <=> Enzyme N6-(lipoyl)lysine + NADH + H+ (R07618, EC 1.8.1.4). Catalysed by dihydrolipoyl dehydrogenase: dld.
7) Succinyl-CoA <=> Succinate. GTP + Succinate + CoA <=> GDP + Orthophosphate + Succinyl-CoA (R00432, EC 6.2.1.4). Catalysed by succinyl-CoA synthetase alpha subunit: suclg1 (100559792); succinyl-CoA synthetase beta subunit: 100554324, 100554522, suclg2 (100555196), sucla2 (100561742). Alternatively: ITP + Succinate + CoA <=> IDP + Orthophosphate + Succinyl-CoA (R00727, EC 6.2.1.4). Catalysed by succinyl-CoA synthetase alpha subunit: suclg1; succinyl-CoA synthetase beta subunit: 100554324, 100554522, suclg2, sucla2.
8) Succinate <=> Fumarate. Quinone + Succinate <=> Hydroquinone + Fumarate (R02164, EC 1.3.5.1). Catalysed by succinate dehydrogenase (ubiquinone) flavoprotein subunit: sdha (100551545); succinate dehydrogenase (ubiquinone) iron-sulfur subunit: sdhb (100556555); succinate dehydrogenase (ubiquinone) cytochrome b560 subunit: sdhc (100562191).
9) Fumarate <=> (S)-Malate. (S)-Malate <=> Fumarate + H2O (R01082, EC 4.2.1.2). Catalysed by fumarate hydratase, class II: fh (100551741).
10) (S)-Malate <=> Oxaloacetate. (S)-Malate + NAD+ <=> Oxaloacetate + NADH + H+ (R00342, EC 1.1.1.37). Catalysed by malate dehydrogenase: mdh1 (100553622); malate dehydrogenase: mdh2 (100563761).

[Photorespiration (module M00532, partly present)]
1) D-Ribulose 1,5-bisphosphate => 2-Phosphoglycolate + 3-Phospho-D-glycerate. Reaction R03140. No gene is listed for this step.
2) 2-Phosphoglycolate => Glycolate. 2-Phosphoglycolate + H2O <=> Glycolate + Orthophosphate (R01334, EC 3.1.3.18). Catalysed by phosphoglycolate phosphatase: pgp (100552558).
3) Glycolate + Oxygen <=> Glyoxylate + Hydrogen peroxide (R00475, EC 1.1.3.15). Catalysed by (S)-2-hydroxy-acid oxidase: hao2 (100558810), hao1 (100567243).
4) Hydrogen peroxide => Oxygen. 2 Hydrogen peroxide <=> Oxygen + 2 H2O (R00009, EC 1.11.1.6). Catalysed by catalase: 100564271, 100564467, cat (100566382), 103279986.
5) From the product of step 3: Glyoxylate + L-Glutamate => 2-Oxoglutarate + Glycine. Glycine + 2-Oxoglutarate <=> Glyoxylate + L-Glutamate (R00372, EC 2.6.1.44). Catalysed by alanine-glyoxylate transaminase / (R)-3-amino-2-methylpropionate-pyruvate transaminase: agxt2 (100565387); alanine-glyoxylate transaminase / serine-glyoxylate transaminase / serine-pyruvate transaminase: agxt (100559450).
* Alternative to step 5: Glyoxylate => Glycine. L-Alanine + Glyoxylate <=> Pyruvate + Glycine (R00369, EC 2.6.1.44). Catalysed by alanine-glyoxylate transaminase / (R)-3-amino-2-methylpropionate-pyruvate transaminase: agxt2; alanine-glyoxylate transaminase / serine-glyoxylate transaminase / serine-pyruvate transaminase: agxt.
6) Glycine => L-Serine. 5,10-Methylenetetrahydrofolate + Glycine + H2O <=> Tetrahydrofolate + L-Serine (R00945, EC 2.1.2.1). Catalysed by glycine hydroxymethyltransferase: shmt1 (100551834), shmt2 (100552080).
7) L-Serine + Glyoxylate <=> Hydroxypyruvate + Glycine (R00588, EC 2.6.1.45). Catalysed by alanine-glyoxylate transaminase / serine-glyoxylate transaminase / serine-pyruvate transaminase: agxt.
8) Hydroxypyruvate => D-Glycerate. Reaction R01388 or R01392. No gene is listed for this step.
9) D-Glycerate => 3-Phospho-D-glycerate. Reaction R01514. No gene is listed for this step.
10) From the product of step 7: Glycine => Ammonia. Reaction R01221 (gldc, dld, amt, 100565290, gcsh), as in step 4 of module M00621.

[Malonate semialdehyde pathway, propanoyl-CoA => acetyl-CoA (module M00013, partly present)]
1) Propanoyl-CoA => Propenoyl-CoA. Electron-transferring flavoprotein + Propanoyl-CoA <=> Reduced electron-transferring flavoprotein + Propenoyl-CoA (R04432, EC 1.3.8.1). Catalysed by butyryl-CoA dehydrogenase: acads (100557906). Alternatively: Propanoyl-CoA + Oxygen <=> Propenoyl-CoA + Hydrogen peroxide (R12356, EC 1.3.3.6). Catalysed by acyl-CoA oxidase: acox3 (100560789), acox1 (100562736).
2) Propenoyl-CoA => 3-Hydroxypropionyl-CoA. 3-Hydroxypropionyl-CoA <=> Propenoyl-CoA + H2O (R03045, EC 4.2.1.17). Catalysed by enoyl-CoA hydratase: echs1 (100558325).
3) 3-Hydroxypropionyl-CoA => 3-Hydroxypropanoate. 3-Hydroxypropanoate + CoA <=> 3-Hydroxypropionyl-CoA + H2O (R03158, EC 3.1.2.4). Catalysed by 3-hydroxyisobutyryl-CoA hydrolase: hibch (100557019).
4) 3-Hydroxypropanoate => 3-Oxopropanoate. Reaction R01608. No gene is listed for this step.
5) 3-Oxopropanoate => Acetyl-CoA. 3-Oxopropanoate + CoA + NAD+ <=> Acetyl-CoA + CO2 + NADH + H+ (R00705, EC 1.2.1.18, 1.2.1.27). Catalysed by malonate-semialdehyde dehydrogenase (acetylating) / methylmalonate-semialdehyde dehydrogenase: aldh6a1 (100555244). Alternatively: 3-Oxopropanoate + CoA + NADP+ <=> Acetyl-CoA + CO2 + NADPH + H+ (R00706, EC 1.2.1.18). Catalysed by malonate-semialdehyde dehydrogenase (acetylating) / methylmalonate-semialdehyde dehydrogenase: aldh6a1.

[C4-dicarboxylic acid cycle, NAD - malic enzyme type (module M00171, partly present)]
1) Phosphoenolpyruvate => Oxaloacetate. Reaction R00345. No gene is listed for this step.
2) Oxaloacetate <=> L-Aspartate. L-Aspartate + 2-Oxoglutarate <=> Oxaloacetate + L-Glutamate (R00355, EC 2.6.1.1). Catalysed by aspartate aminotransferase, cytoplasmic: got1 (100554156), got1l1 (100556143); aspartate aminotransferase, mitochondrial: got2 (100559689).
3) L-Aspartate <=> Oxaloacetate. Reaction R00355 (got1, got1l1, got2), as in step 2 of module M00171.
4) Oxaloacetate <=> (S)-Malate. Reaction R00342 (mdh1, mdh2), as in step 10 of module M00009.
5) (S)-Malate <=> Pyruvate. (S)-Malate + NAD+ <=> Pyruvate + CO2 + NADH + H+ (R00214, EC 1.1.1.38). Catalysed by malate dehydrogenase (oxaloacetate-decarboxylating): me2 (100552684).
6) Pyruvate <=> L-Alanine. L-Alanine + 2-Oxoglutarate <=> Pyruvate + L-Glutamate (R00258, EC 2.6.1.2). Catalysed by alanine transaminase: gpt2 (100558944), 100559816, 100560752, 103281355.
7) L-Alanine <=> Pyruvate. Reaction R00258 (gpt2, 100559816, 100560752, 103281355), as in step 6 of module M00171.
8) Pyruvate => Phosphoenolpyruvate. Reaction R00206. No gene is listed for this step.

[Serine biosynthesis, glycerate-3P => serine (module M00020, partly present)]
1) 3-Phospho-D-glycerate => 3-Phosphonooxypyruvate. 3-Phospho-D-glycerate + NAD+ <=> 3-Phosphonooxypyruvate + NADH + H+ (R01513, EC 1.1.1.95). Catalysed by D-3-phosphoglycerate dehydrogenase / 2-oxoglutarate reductase: phgdh (100559897).
2) 3-Phosphonooxypyruvate => O-Phospho-L-serine. O-Phospho-L-serine + 2-Oxoglutarate <=> 3-Phosphonooxypyruvate + L-Glutamate (R04173, EC 2.6.1.52). Catalysed by phosphoserine aminotransferase: psat1 (100565357).
3) O-Phospho-L-serine => L-Serine. Reaction R00582. No gene is listed for this step.

[Further reactions]
* Crotonoyl-CoA <=> (S)-3-Hydroxybutanoyl-CoA. (S)-3-Hydroxybutanoyl-CoA <=> Crotonoyl-CoA + H2O (R03026, EC 4.2.1.17). Catalysed by enoyl-CoA hydratase: echs1.
* Acetoacetyl-CoA <=> Acetyl-CoA. 2 Acetyl-CoA <=> CoA + Acetoacetyl-CoA (R00238, EC 2.3.1.9). Catalysed by acetyl-CoA C-acetyltransferase: acat1 (100560489), acat2 (100561414).
* (2S)-Ethylmalonyl-CoA <=> (2R)-Ethylmalonyl-CoA (R09979, EC 5.1.99.1). Catalysed by methylmalonyl-CoA/ethylmalonyl-CoA epimerase: mcee.
* Pyruvate => Oxaloacetate. ATP + Pyruvate + HCO3- <=> ADP + Orthophosphate + Oxaloacetate (R00344, EC 6.4.1.1). Catalysed by pyruvate carboxylase: pc (100557006).
* D-Glycerate => 2-Phospho-D-glycerate. D-Glycerate + ATP <=> 2-Phospho-D-glycerate + ADP (R08572, EC 2.7.1.165). Catalysed by glycerate 2-kinase: glyctk (100558398).
* Acetate => Acetyl-CoA. ATP + Acetate + CoA <=> AMP + Diphosphate + Acetyl-CoA (R00235, EC 6.2.1.1). Catalysed by acetyl-CoA synthetase: 100554852, acss2 (100560646), acss1 (100561615).
* Glycerone => Glycerone phosphate. ATP + Glycerone <=> ADP + Glycerone phosphate (R01011, EC 2.7.1.29). Catalysed by triose/dihydroxyacetone kinase / FAD-AMP lyase (cyclizing): tkfc (100553788).
* (S)-Malate <=> Pyruvate + CO2. (S)-Malate + NADP+ <=> Pyruvate + CO2 + NADPH + H+ (R00216, EC 1.1.1.40). Catalysed by malate dehydrogenase (oxaloacetate-decarboxylating)(NADP+): me1 (100557147), me3 (100566225).
* D-Ribose 5-phosphate <=> 5-Phospho-alpha-D-ribose 1-diphosphate. ATP + D-Ribose 5-phosphate <=> AMP + 5-Phospho-alpha-D-ribose 1-diphosphate (R01049, EC 2.7.6.1). Catalysed by ribose-phosphate pyrophosphokinase: prps1 (100555631), prps2 (100556181).
* 2-Oxoglutarate <=> L-Glutamate. L-Glutamate + NADP+ + H2O <=> 2-Oxoglutarate + Ammonia + NADPH + H+ (R00248, EC 1.4.1.3). Catalysed by glutamate dehydrogenase (NAD(P)+): glud1 (100559674), glud2 (100560485).
* Pyruvate => Acetyl-CoA. Pyruvate + CoA + NAD+ <=> Acetyl-CoA + CO2 + NADH + H+ (R00209, EC 1.2.1.104). Catalysed by pyruvate dehydrogenase E1 component subunit alpha: pdha1 (100567971); pyruvate dehydrogenase E1 component subunit beta: pdhb (100559917); dihydrolipoyl dehydrogenase: dld; pyruvate dehydrogenase E2 component (dihydrolipoyllysine-residue acetyltransferase): dlat (100552364).
* Butanoyl-CoA => Crotonoyl-CoA. Butanoyl-CoA + FAD <=> FADH2 + Crotonoyl-CoA (R01175, EC 1.3.3.6, 1.3.8.1). Catalysed by acyl-CoA oxidase: acox3, acox1; butyryl-CoA dehydrogenase: acads.
* 2-Oxoglutarate => Succinyl-CoA. 2-Oxoglutarate + CoA + NAD+ <=> Succinyl-CoA + CO2 + NADH + H+ (R08549, EC 1.2.1.105). Catalysed by 2-oxoglutarate dehydrogenase E1 component: ogdh, ogdhl; dihydrolipoyl dehydrogenase: dld; 2-oxoglutarate dehydrogenase E2 component (dihydrolipoamide succinyltransferase): dlst.
* alpha-D-Glucose 6-phosphate <=> beta-D-Fructose 6-phosphate (R02740, EC 5.3.1.9). Catalysed by glucose-6-phosphate isomerase: gpi.
* L-Serine => Ammonia + Pyruvate. L-Serine <=> Pyruvate + Ammonia (R00220, EC 4.3.1.17, 4.3.1.19). Catalysed by threonine dehydratase: 100558175; L-serine/L-threonine ammonia-lyase: sdsl (100554833), sds (100561268).
* Ammonia => Carbamoyl phosphate. 2 ATP + Ammonia + CO2 + H2O <=> 2 ADP + Orthophosphate + Carbamoyl phosphate (R00149, EC 6.3.4.16). Catalysed by carbamoyl-phosphate synthase (ammonia): cps1 (100562333).
* D-Gluconic acid => 6-Phospho-D-gluconate. ATP + D-Gluconic acid <=> ADP + 6-Phospho-D-gluconate (R01737, EC 2.7.1.12). Catalysed by gluconokinase: idnk (100564308).
* Formaldehyde => Formate. S-Formylglutathione + H2O <=> Formate + Glutathione (R00527, EC 3.1.2.12). Catalysed by S-formylglutathione hydrolase: esd (100551587).
* Formaldehyde => Formate. S-(Hydroxymethyl)glutathione + NAD+ <=> S-Formylglutathione + NADH + H+ (R06983, EC 1.1.1.284). Catalysed by S-(hydroxymethyl)glutathione dehydrogenase / alcohol dehydrogenase: adh5 (100557775).
* D-Glucono-1,5-lactone => D-Gluconic acid. D-Glucono-1,5-lactone + H2O <=> D-Gluconic acid (R01519, EC 3.1.1.17). Catalysed by gluconolactonase: 100551599, rgn (100568168).

[Modules complete in this genome]
* Citrate cycle, first carbon oxidation, oxaloacetate => 2-oxoglutarate (M00010)
* Glycolysis, core module involving three-carbon compounds (M00002)
* PRPP biosynthesis, ribose-5P => PRPP (M00005)
* Glycolysis (Embden-Meyerhof pathway), glucose => pyruvate (M00001)
* Pentose phosphate pathway, non-oxidative phase, fructose-6P => ribose-5P (M00007)
* Propanoyl-CoA metabolism, propanoyl-CoA => succinyl-CoA (M00741)
* Glycine cleavage system (M00621)
* Pyruvate oxidation, pyruvate => acetyl-CoA (M00307)
